2-Oxocarboxylic acid metabolism - Nematolebias whitei (Rio pearlfish)
KEGG pathway nwh01210
Organism: Nematolebias whitei (Rio pearlfish) (Eukaryotes > Animals > Fishes > other Teleostei)
The steps and any description are KEGG's general ones. This genome's genes are matched to them by orthology.
Class: Pathway map

2-Oxocarboxylic acids, also called 2-oxo acids and alpha-keto acids, are the most elementary set of metabolites that includes pyruvate (2-oxopropanoate), 2-oxobutanoate, oxaloacetate (2-oxosuccinate) and 2-oxoglutarate. This diagram illustrates the architecture of chain extension and modification reaction modules for 2-oxocarboxylic acids. The chain extension module RM001 is a tricarboxylic pathway where acetyl-CoA derived carbon is used to extend the chain length by one. The chain modification modules RM002 (including RM032) and RM033, together with a reductive amination step (RC00006 or RC00036), generate basic and branched-chain amino acids, respectively. The modification module RM030 is used in the biosynthesis of glucosinolates, a class of plant secondary metabolites, for conversion to oxime followed by addition of thio-glucose moiety. Furthermore, the chain extension from 2-oxoadipate to 2-oxosuberate is followed by coenzyme B biosynthesis in methonogenic archaea.

Citrate cycle, first carbon oxidation, oxaloacetate => 2-oxoglutarate (module M00010, complete in this genome)
1) Oxaloacetate + Acetyl-CoA => Citrate. Citrate + CoA <=> Acetyl-CoA + H2O + Oxaloacetate (R00351, EC 2.3.3.1). Catalysed by citrate synthase: cs (119417469).
2) Citrate => Isocitrate. Citrate <=> cis-Aconitate + H2O (R01325, EC 4.2.1.3). Catalysed by aconitate hydratase: aco1 (119407982), 119421529, 119424241. Then: Isocitrate <=> cis-Aconitate + H2O (R01900, EC 4.2.1.3). Catalysed by aconitate hydratase: aco1, 119421529, 119424241. Alternatively: Citrate <=> Isocitrate (R01324, EC 4.2.1.3). Catalysed by aconitate hydratase: aco1, 119421529, 119424241.
3) Isocitrate => 2-Oxoglutarate. Isocitrate + NADP+ <=> Oxalosuccinate + NADPH + H+ (R01899, EC 1.1.1.42). Catalysed by isocitrate dehydrogenase: idh2 (119416290), idh1 (119419302), 119426243. Then: Oxalosuccinate <=> 2-Oxoglutarate + CO2 (R00268, EC 1.1.1.42). Catalysed by isocitrate dehydrogenase: idh2, idh1, 119426243. Alternatively: Isocitrate + NADP+ <=> 2-Oxoglutarate + CO2 + NADPH + H+ (R00267, EC 1.1.1.42). Catalysed by isocitrate dehydrogenase: idh2, idh1, 119426243. Alternatively: Isocitrate + NAD+ <=> 2-Oxoglutarate + CO2 + NADH + H+ (R00709, EC 1.1.1.41). Catalysed by isocitrate dehydrogenase (NAD+): idh3b (119412249), idh3a (119416444), idh3g (119416977), 119430297.

Further reactions
* 3-Methyl-2-oxobutanoic acid <=> L-Valine. L-Valine + 2-Oxoglutarate <=> 3-Methyl-2-oxobutanoic acid + L-Glutamate (R01214, EC 2.6.1.42). Catalysed by branched-chain amino acid aminotransferase: bcat2 (119421323).
* (S)-3-Methyl-2-oxopentanoic acid <=> L-Isoleucine. L-Isoleucine + 2-Oxoglutarate <=> (S)-3-Methyl-2-oxopentanoic acid + L-Glutamate (R02199, EC 2.6.1.42). Catalysed by branched-chain amino acid aminotransferase: bcat2.
* L-Glutamate => N-Acetyl-L-glutamate. Acetyl-CoA + L-Glutamate <=> CoA + N-Acetyl-L-glutamate (R00259, EC 2.3.1.1). Catalysed by N-acetylglutamate synthase: nags (119422052).
* N-Acetylornithine => L-Ornithine. N-Acetylornithine + H2O <=> Acetate + L-Ornithine (R00669, EC 3.5.1.14). Catalysed by aminoacylase: 119412469.
* 2-Oxoglutarate <=> L-Glutamate. L-Alanine + 2-Oxoglutarate <=> Pyruvate + L-Glutamate (R00258, EC 2.6.1.2). Catalysed by alanine transaminase: 119407632, 119415053, gpt (119415176), 119420126, si:ch211-217a12.1 (119426561), 119430402.
* Links 2-Oxoglutarate + L-Phenylalanine and L-Glutamate + Phenylpyruvate. L-Phenylalanine + 2-Oxoglutarate <=> Phenylpyruvate + L-Glutamate (R00694, EC 2.6.1.1). Catalysed by aspartate aminotransferase, cytoplasmic: got1 (119412303), 119422605; aspartate aminotransferase, mitochondrial: 119422407.
* Links 2-Oxoglutarate + L-Tyrosine and L-Glutamate + 3-(4-Hydroxyphenyl)pyruvate. L-Tyrosine + 2-Oxoglutarate <=> 3-(4-Hydroxyphenyl)pyruvate + L-Glutamate (R00734, EC 2.6.1.1). Catalysed by aspartate aminotransferase, cytoplasmic: got1, 119422605; aspartate aminotransferase, mitochondrial: 119422407.
* 2-Oxoglutarate => Succinyl-CoA. 2-Oxoglutarate + CoA + NAD+ <=> Succinyl-CoA + CO2 + NADH + H+ (R08549, EC 1.2.1.105). Catalysed by 2-oxoglutarate dehydrogenase E1 component: ogdha (119413767), ogdhb (119424663); dihydrolipoyl dehydrogenase: dldh (119415376); 2-oxoglutarate dehydrogenase E2 component (dihydrolipoamide succinyltransferase): dlst (119427894).
* 2-Oxoadipate => Glutaryl-CoA. 2-Oxoadipate + CoA + NAD+ <=> Glutaryl-CoA + CO2 + NADH + H+ (R01933, EC 1.2.1.-). Catalysed by dihydrolipoyl dehydrogenase: dldh; 2-oxoglutarate dehydrogenase E2 component (dihydrolipoamide succinyltransferase): dlst; 2-oxoadipate dehydrogenase E1 component: dhtkd1 (119416487).
* 2-Oxoadipate <=> L-2-Aminoadipate. L-2-Aminoadipate + 2-Oxoglutarate <=> 2-Oxoadipate + L-Glutamate (R01939, EC 2.6.1.39). Catalysed by kynurenine/2-aminoadipate aminotransferase: aadat (119415907).
* Pyruvate => Acetyl-CoA. Pyruvate + CoA + NAD+ <=> Acetyl-CoA + CO2 + NADH + H+ (R00209, EC 1.2.1.104). Catalysed by pyruvate dehydrogenase E1 component subunit alpha: pdha1a (119420060), pdha1b (119426615); pyruvate dehydrogenase E1 component subunit beta: pdhb (119412701); dihydrolipoyl dehydrogenase: dldh; pyruvate dehydrogenase E2 component (dihydrolipoyllysine-residue acetyltransferase): dlat (119420587).
* 3-Methyl-2-oxobutanoic acid => 2-Methylpropanoyl-CoA. 3-Methyl-2-oxobutanoic acid + CoA + NAD+ <=> 2-Methylpropanoyl-CoA + CO2 + NADH + H+ (R01210, EC 1.2.1.25). Catalysed by 2-oxoisovalerate dehydrogenase E1 component subunit alpha: bckdha (119411379); 2-oxoisovalerate dehydrogenase E1 component subunit beta: bckdhb (119410248); dihydrolipoyl dehydrogenase: dldh; 2-oxoisovalerate dehydrogenase E2 component (dihydrolipoyl transacylase): dbt (119430454).
* 2-Oxobutanoate <=> (S)-2-Aminobutanoate. (S)-2-Aminobutanoate + 2-Oxoglutarate <=> 2-Oxobutanoate + L-Glutamate (R10991, EC 2.6.1.42). Catalysed by branched-chain amino acid aminotransferase: bcat2.
* 2-Oxobutanoate <=> (S)-2-Aminobutanoate. L-Alanine + 2-Oxobutanoate <=> Pyruvate + (S)-2-Aminobutanoate (R10992, EC 2.6.1.44). Catalysed by alanine-glyoxylate transaminase / (R)-3-amino-2-methylpropionate-pyruvate transaminase: agxt2 (119425054).
* (S)-3-Methyl-2-oxopentanoic acid => (S)-2-Methylbutanoyl-CoA. (S)-3-Methyl-2-oxopentanoic acid + CoA + NAD+ <=> (S)-2-Methylbutanoyl-CoA + CO2 + NADH + H+ (R03171, EC 1.2.1.25). Catalysed by 2-oxoisovalerate dehydrogenase E1 component subunit alpha: bckdha; 2-oxoisovalerate dehydrogenase E1 component subunit beta: bckdhb; dihydrolipoyl dehydrogenase: dldh; 2-oxoisovalerate dehydrogenase E2 component (dihydrolipoyl transacylase): dbt.
* Oxaloacetate <=> L-Aspartate. L-Aspartate + 2-Oxoglutarate <=> Oxaloacetate + L-Glutamate (R00355, EC 2.6.1.1). Catalysed by aspartate aminotransferase, cytoplasmic: got1, 119422605; aspartate aminotransferase, mitochondrial: 119422407.
* 4-Methyl-2-oxopentanoate <=> L-Leucine. L-Leucine + 2-Oxoglutarate <=> 4-Methyl-2-oxopentanoate + L-Glutamate (R01090, EC 2.6.1.42). Catalysed by branched-chain amino acid aminotransferase: bcat2.
* 4-Methyl-2-oxopentanoate => 3-Methylbutanoyl-CoA. 4-Methyl-2-oxopentanoate + CoA + NAD+ <=> 3-Methylbutanoyl-CoA + CO2 + NADH + H+ (R01651, EC 1.2.1.25). Catalysed by 2-oxoisovalerate dehydrogenase E1 component subunit alpha: bckdha; 2-oxoisovalerate dehydrogenase E1 component subunit beta: bckdhb; dihydrolipoyl dehydrogenase: dldh; 2-oxoisovalerate dehydrogenase E2 component (dihydrolipoyl transacylase): dbt.
* L-Alanine <=> Pyruvate. L-Alanine + Glyoxylate <=> Pyruvate + Glycine (R00369, EC 2.6.1.44). Catalysed by alanine-glyoxylate transaminase / (R)-3-amino-2-methylpropionate-pyruvate transaminase: agxt2; alanine-glyoxylate transaminase / serine-glyoxylate transaminase / serine-pyruvate transaminase: agxta (119408168), agxtb (119415090).
* Links 2-Oxo-5-methylthiopentanoic acid and Homomethionine. 2-Oxo-5-methylthiopentanoic acid + L-Amino acid <=> Homomethionine + 2-Oxo acid (R08622, EC 2.6.1.-). Catalysed by branched-chain amino acid aminotransferase: bcat2.
* Links 2-Oxo-6-methylthiohexanoic acid and Dihomomethionine. 2-Oxo-6-methylthiohexanoic acid + L-Amino acid <=> Dihomomethionine + 2-Oxo acid (R08626, EC 2.6.1.-). Catalysed by branched-chain amino acid aminotransferase: bcat2.

Modules complete in this genome
* Lysine degradation, lysine => saccharopine => acetoacetyl-CoA (M00032)
* Citrate cycle, first carbon oxidation, oxaloacetate => 2-oxoglutarate (M00010)
* Citrate cycle, second carbon oxidation, 2-oxoglutarate => oxaloacetate (M00011)
* Pyruvate oxidation, pyruvate => acetyl-CoA (M00307)

Related pathways
* Citrate cycle (TCA cycle); Arginine biosynthesis; Alanine, aspartate and glutamate metabolism; Glycine, serine and threonine metabolism; Cysteine and methionine metabolism; Valine, leucine and isoleucine biosynthesis; Lysine degradation; Pyruvate metabolism; Propanoate metabolism
